Pentose phosphate pathway in an organism or community that the file does not name
Subsystem of bin5.fa_assembly.RAST.mdl (vicru93/Community-scale-metabolic-modelling-in-AD), a genome-scale metabolic model of an organism or community that the file does not name. It holds 6 reactions and 12 genes.
The model file names no subsystems; reactions are grouped by the subsystem or pathway that their identifiers have in BiGG, VMH, KEGG or MetaCyc, so a group may be only a fragment of its pathway.

1. sedoheptulose-7-phosphate:D-glyceraldehyde-3-phosphate glyceronetransferase (rxn01333_c0), EC 2.2.1.2
   Glyceraldehyde3-phosphate + Sedoheptulose7-phosphate ⇌ D-fructose-6-phosphate + D-Erythrose4-phosphate  (cytosol)
   Genes: bin5.fa_assembly.RAST.CDS.1978_mRNA and bin5.fa_assembly.RAST.CDS.1978

2. 6-Phospho-D-gluconate:NADP+ 2-oxidoreductase (decarboxylating) (rxn01115_c0), EC 1.1.1.44, 1.1.1.351
   NADP + 6-Phospho-D-gluconate → NADPH + CO2 + D-Ribulose5-phosphate  (cytosol)
   Genes: bin5.fa_assembly.RAST.CDS.2046 and bin5.fa_assembly.RAST.CDS.2046_mRNA

3. D-ribose-5-phosphate aldose-ketose-isomerase (rxn00777_c0), EC 5.3.1.6
   ribose-5-phosphate ⇌ D-Ribulose5-phosphate  (cytosol)
   Genes: bin5.fa_assembly.RAST.CDS.1809_mRNA and bin5.fa_assembly.RAST.CDS.1809

4. D-arabino-hex-3-ulose-6-phosphate formaldehyde-lyase (D-ribulose-5-phosphate-forming) (rxn03643_c0), EC 4.1.2.43
   Formaldehyde + D-Ribulose5-phosphate ⇌ D-arabino-6-Phospho-hex-3-ulose  (cytosol)
   Genes: bin5.fa_assembly.RAST.CDS.1674 and bin5.fa_assembly.RAST.CDS.1674_mRNA

5. Sedoheptulose-7-phosphate:D-glyceraldehyde-3-phosphate glycolaldehyde transferase (rxn01200_c0), EC 2.2.1.1
   Glyceraldehyde3-phosphate + Sedoheptulose7-phosphate ⇌ ribose-5-phosphate + D-Xylulose5-phosphate  (cytosol)
   Genes: bin5.fa_assembly.RAST.CDS.1728_mRNA and bin5.fa_assembly.RAST.CDS.1280_mRNA and bin5.fa_assembly.RAST.CDS.1280 and bin5.fa_assembly.RAST.CDS.1728

6. ATP:D-ribose-5-phosphate diphosphotransferase (rxn00770_c0), EC 2.7.6.1
   ATP + ribose-5-phosphate → AMP + H+ + PRPP  (cytosol)

Genes: bin5.fa_assembly.RAST.CDS.1809_mRNA, bin5.fa_assembly.RAST.CDS.1809, bin5.fa_assembly.RAST.CDS.1674, bin5.fa_assembly.RAST.CDS.1674_mRNA, bin5.fa_assembly.RAST.CDS.1978_mRNA, bin5.fa_assembly.RAST.CDS.1978, bin5.fa_assembly.RAST.CDS.2046, bin5.fa_assembly.RAST.CDS.2046_mRNA, bin5.fa_assembly.RAST.CDS.1728_mRNA, bin5.fa_assembly.RAST.CDS.1280_mRNA, bin5.fa_assembly.RAST.CDS.1280, bin5.fa_assembly.RAST.CDS.1728